Pseudomonas_SEED_model (gregmedlock/psy_recon): Ubiquinone and other terpenoid-quinone biosynthesis
Organism: an organism or community that the file does not name
15 reactions and 15 genes.
The model file names no subsystems; reactions are grouped by the subsystem or pathway that their identifiers have in BiGG, VMH, KEGG or MetaCyc, so a group may be only a fragment of its pathway.

1. 3 4 hydroxyphenyllactate hydro lyase 4 coumarate forming, EC 4.2.1.-
   HPL ⇌ H2O + 4-Coumarate  (cytosol_0)
   Genes: PSPTO_2944

2. L-Tyrosine:2-oxoglutarate aminotransferase, EC 2.6.1.1, 2.6.1.5, 2.6.1.57
   2-Oxoglutarate + L-Tyrosine ⇌ L-Glutamate + p-hydroxyphenylpyruvate  (cytosol_0)
   Genes: (PSPTO_2925 or PSPTO_5504) or (PSPTO_2163 or PSPTO_5339) or (unknown gene and PSPTO_4437)

3. 4 Hydroxyphenylpyruvate oxygen oxidoreductase hydroxylating decarboxylating, EC 1.13.11.27
   O2 + p-hydroxyphenylpyruvate ⇌ CO2 + Homogentisate  (cytosol_0)
   Genes: (PSPTO_3553 or PSPTO_2346) or (PSPTO_2346 or PSPTO_3553)

4. chorismate pyruvate-lyase (4-hydroxybenzoate-forming), EC 4.1.3.40
   Chorismate → Pyruvate + 4-Hydroxybenzoate  (cytosol_0)
   Genes: PSPTO_5475

5. solanesyl-diphosphate:4-hydroxybenzoate nonaprenyltransferase, EC 2.5.1.39
   4-Hydroxybenzoate + Solanesyl diphosphate ⇌ PPi + H+ + Nonaprenyl-4-hydroxybenzoate  (cytosol_0)
   Genes: PSPTO_5476

6. all trans octaprenyl diphosphate 4 hydroxybenzoate 3 octaprenyltransferase, EC 2.5.1.-, 2.5.1.39
   4-Hydroxybenzoate + Farnesylfarnesylgeraniol → PPi + H+ + 3-Octaprenyl-4-hydroxybenzoate  (cytosol_0)
   Genes: PSPTO_5476

7. 3 octaprenyl 4 hydroxybenzoate carboxy lyase, EC 4.1.1.-
   H+ + 3-Octaprenyl-4-hydroxybenzoate → CO2 + 2-Octaprenylphenol  (cytosol_0)
   Genes: PSPTO_5241

8. 4 2 carboxyphenyl 4 oxobutanoyl CoA dehydratase cyclizing, EC 4.1.3.36
   H+ + Succinylbenzoyl-CoA → H2O + 1,4-Dihydroxy-2-naphthoyl-CoA  (cytosol_0)
   Genes: PSPTO_2742

9. Chorismate hydroxymutase, EC 5.4.4.2, 5.4.99.6
   Chorismate ⇌ Isochorismate  (cytosol_0)
   Genes: PSPTO_2595

10. S adenosyl L methionine 3 all trans octaprenylbenzene 1 2 diol 2 O methyltransferase, EC 2.1.1.222
   S-Adenosyl-L-methionine + 2-Octaprenyl-6-hydroxyphenol ⇌ S-Adenosyl-homocysteine + H+ + 2-Octaprenyl-6-methoxyphenol  (cytosol_0)
   Genes: PSPTO_1742

11. 3-demethylubiquinone-9 3-o-methyltransferase, EC 2.1.1.64
   S-Adenosyl-L-methionine + 2-Octaprenyl-3-methyl-5-hydroxy-6-methoxy-1,4-benzoquinone ⇌ S-Adenosyl-homocysteine + H+ + Ubiquinone-8  (cytosol_0)
   Genes: PSPTO_1742

12. O-Succinylbenzoate:CoA ligase (AMP-forming), EC 6.2.1.26
   H+ + Succinylbenzoyl-CoA + PPi + AMP → ATP + Succinylbenzoate + CoA  (cytosol_0)
   Genes: unknown gene

13. 1R 6R 6 hydroxy 2 succinylcyclohexa 2 4 diene 1 carboxylate hydrolyase 2 succinylbenzoate forming, EC 4.2.1.113
   H2O + Succinylbenzoate ⇌ SHCHC  (cytosol_0)
   Genes: PSPTO_2289

14. rxn03397_c0, EC 2.1.1.201
   S-Adenosyl-L-methionine + 2-Octaprenyl-6-methoxy-1,4-benzoquinone → 2-Octaprenyl-3-methyl-6-methoxy-1,4-benzoquinone + S-Adenosyl-homocysteine + H+  (cytosol_0)
   Genes: unknown gene

15. 2 Octaprenyl 3 methyl 6 methoxy 1 4 benzoquinone NADPH2 oxygen oxidoreductase, EC 1.14.13.-
   O2 + 2-Octaprenyl-3-methyl-6-methoxy-1,4-benzoquinone + NADPH + H+ → 2-Octaprenyl-3-methyl-5-hydroxy-6-methoxy-1,4-benzoquinone + NADP + H2O  (cytosol_0)
   Genes: unknown gene